Glutathione metabolism - Mycobacterium tuberculosis variant africanum
KEGG pathway maf00480
Organism: Mycobacterium tuberculosis variant africanum (Prokaryotes > Bacteria > Actinomycetota > Mycobacterium)
Derived from the reference map by orthology, which does not show that the pathway is active here.
Class: Metabolism > Metabolism of other amino acids

## Reactions
  L-Glutamate => gamma-L-Glutamyl-L-cysteine. ATP + L-Glutamate + L-Cysteine <=> ADP + Orthophosphate + gamma-L-Glutamyl-L-cysteine (R00894, EC 6.3.2.2). Catalysed by glutamate---cysteine ligase: gshA (MAF_37120); glutamate---cysteine ligase / carboxylate-amine ligase: MAF_04350.
  5-Oxoproline => L-Glutamate. ATP + 5-Oxoproline + 2 H2O <=> ADP + Orthophosphate + L-Glutamate (R00251, EC 3.5.2.9). Catalysed by 5-oxoprolinase (ATP-hydrolysing): oplA (MAF_02670).
  Glutathione => Cys-Gly + L-Glutamate. Glutathione + H2O <=> Cys-Gly + L-Glutamate (R00494, EC 3.4.19.13). Catalysed by gamma-glutamyltranspeptidase / glutathione hydrolase: ggtA (MAF_07850), ggtB (MAF_24080).
  Cys-Gly => Glycine + L-Cysteine. Cys-Gly + H2O <=> L-Cysteine + Glycine (R00899, EC 3.4.11.1, 3.4.11.2). Catalysed by leucyl aminopeptidase: pepB (MAF_22240); aminopeptidase N: pepN (MAF_24840).
  Glutathione + L-Amino acid => (5-L-Glutamyl)-L-amino acid + Cys-Gly. Glutathione + L-Amino acid <=> Cys-Gly + (5-L-Glutamyl)-L-amino acid (R01262, EC 2.3.2.2). Catalysed by gamma-glutamyltranspeptidase / glutathione hydrolase: ggtA, ggtB.
  R-S-Glutathione => R-S-Cysteinylglycine + L-Glutamate. R-S-Glutathione + H2O <=> R-S-Cysteinylglycine + L-Glutamate (R03916, EC 2.3.2.2). Catalysed by gamma-glutamyltranspeptidase / glutathione hydrolase: ggtA, ggtB.
  R-S-Cysteinylglycine => S-Substituted L-cysteine + Glycine. R-S-Cysteinylglycine + H2O <=> S-Substituted L-cysteine + Glycine (R04951, EC 3.4.11.1, 3.4.11.2). Catalysed by leucyl aminopeptidase: pepB; aminopeptidase N: pepN.
  NADP+ => NADPH. Isocitrate + NADP+ <=> 2-Oxoglutarate + CO2 + NADPH + H+ (R00267, EC 1.1.1.42). Catalysed by isocitrate dehydrogenase: icd2 (MAF_00660), icd1 (MAF_33550).
  NADP+ => NADPH. 6-Phospho-D-gluconate + NADP+ <=> D-Ribulose 5-phosphate + CO2 + NADPH + H+ (R01528, EC 1.1.1.44). Catalysed by 6-phosphogluconate dehydrogenase: gnd2 (MAF_11380), gnd1 (MAF_18660).
  NADP+ => NADPH. beta-D-Glucose 6-phosphate + NADP+ <=> D-Glucono-1,5-lactone 6-phosphate + NADPH + H+ (R02736, EC 1.1.1.363, 1.1.1.49). Catalysed by glucose-6-phosphate 1-dehydrogenase: zwf1 (MAF_11370), zwf2 (MAF_14690).
  Putrescine => Spermidine. S-Adenosylmethioninamine + Putrescine <=> 5'-Methylthioadenosine + Spermidine (R01920, EC 2.5.1.16). Catalysed by spermidine synthase: speE (MAF_26180).
  Cadaverine => Aminopropylcadaverine. S-Adenosylmethioninamine + Cadaverine <=> 5'-Methylthioadenosine + Aminopropylcadaverine (R08359, EC 2.5.1.16). Catalysed by spermidine synthase: speE.
